Peptidoglycan biosynthesis in an organism or community that the file does not name
Subsystem of iCBI665 (maranasgroup/iCTH669), a genome-scale metabolic model of an organism or community that the file does not name. It holds 5 reactions and 3 genes.
The model file names no subsystems; reactions are grouped by the subsystem or pathway that their identifiers have in BiGG, VMH, KEGG or MetaCyc, so a group may be only a fragment of its pathway.

reaction | equation | compartment | EC | gene rule | PMID
UPPPHL: undecaprenyl-diphosphate phosphohydrolase | H2O + Bactoprenyl diphosphate => 2 H plus + Phosphate + Undecaprenylphosphate | cytosol_0 | 3.6.1.27 | CLO1313_RS15125_CDS_1 | -
UDCP: UDPMurAc(oyl-L-Ala-D-gamma-Glu-L-Lys-D-Ala-D-Ala):undecaprenyl-phosphate phospho-N-acetylmuramoyl-pentapeptide-transferase | UDPMurAcoyl L Ala D gamma Glu L Lys D Ala D Ala + Undecaprenylphosphate => MurAcoyl L Ala D gamma Glu L Lys D Ala D Ala diphospho undecaprenol + UMP | cytosol_0 | 2.7.8.13 | CLO1313_RS06300_CDS_1 | -
UDCPT: UDP-N-acetylmuramoyl-L-alanyl-gamma-D-glutamyl-meso-2,6-diaminopimeloyl-D-alanyl-D-alanine:undecaprenyl-phosphate phospho-N-acetylmuramoyl-pentapeptide-transferase | Undecaprenylphosphate + UDP N acetylmuramoyl L alanyl D glutamyl 6 carboxy L lysyl D alanyl D alanine => Undecaprenyl diphospho N acetylmuramoyl L alanyl D glutamyl meso 2 6 diaminopimeloyl D alanyl D alanine + UMP | cytosol_0 | 2.7.8.13 | CLO1313_RS06300_CDS_1 | -
TRNAGLYUDAT: glycyl-tRNA:undecaprenyl-diphospho-N-acetylmuramoyl-(N-acetylglucosamine)-L-alanyl-D-isoglutaminyl-L-lysyl-D-alanyl-D-alanine N6-glycyltransferase | Glycyl tRNAGly + Undecaprenyl diphospho N acetylmuramoyl N acetylglucosamine L alanyl D isoglutaminyl L lysyl D alanyl D alanine => H plus + tRNAGly + cpd17666 | cytosol_0 | 2.3.2.-, 2.3.2.16 | Unknown | -
TRNAALAUDAT: L-alanyl-tRNA:undecaprenyl-diphospho-N-acetylmuramoyl-(N-acetylglucosamine)-L-alanyl-gamma-D-glutamyl-L-lysyl-D-alanyl-D-alanine N6-alanyltransferase | L Alanyl tRNA + Undecaprenyl diphospho N acetylmuramoyl N acetylglucosamine L alanyl gamma D glutamyl L lysyl D alanyl D alanine => H plus + tRNAAla + cpd17675 | cytosol_0 | 2.3.2.10 | Unknown | -

Genes: CLO1313_RS15125_CDS_1, CLO1313_RS06300_CDS_1, Unknown